One subsystem of Luo2022 - iLJ1162-genome-scale metabolic network Shewanella oneidensis MR-1 (matthew169169/aivc), a genome-scale metabolic model of Shewanella oneidensis MR-1: 15 reactions and 13 genes.
The model file names no subsystems; reactions are grouped by the subsystem or pathway that their identifiers have in BiGG, VMH, KEGG or MetaCyc, so a group may be only a fragment of its pathway.

1. Acetoacetate:CoA ligase (AMP-forming), EC 6.2.1.16
   ATP + CoA + Acetoacetate -> PPi + AMP + H+ + Acetoacetyl-CoA  (cytosol)
   Genes: G_SO_1971

2. Acetoacetate:CoA ligase (AMP-forming), EC 6.2.1.16
   ATP + CoA + Acetoacetate -> PPi + AMP + H+ + Acetoacetyl-CoA  (cytosol)
   Genes: G_SO_3664

3. Acetoacetate:CoA ligase (AMP-forming), EC 6.2.1.16
   ATP + CoA + Acetoacetate -> PPi + AMP + H+ + Acetoacetyl-CoA  (cytosol)
   Genes: 211586.77.peg.4609

4. Acetoacetate:CoA ligase (AMP-forming), EC 6.2.1.16
   ATP + CoA + Acetoacetate -> PPi + AMP + H+ + Acetoacetyl-CoA  (cytosol)
   Genes: G_SO_0075

5. Acetoacetate:CoA ligase (AMP-forming), EC 6.2.1.16
   ATP + CoA + Acetoacetate -> PPi + AMP + H+ + Acetoacetyl-CoA  (cytosol)
   Genes: G_SO_2581

6. Acetoacetate:CoA ligase (AMP-forming), EC 6.2.1.16
   ATP + CoA + Acetoacetate -> PPi + AMP + H+ + Acetoacetyl-CoA  (cytosol)
   Genes: G_SO_1971

7. Acetoacetate:CoA ligase (AMP-forming), EC 6.2.1.16
   ATP + CoA + Acetoacetate -> PPi + AMP + H+ + Acetoacetyl-CoA  (cytosol)
   Genes: G_SO_0355 and G_SO_1900

8. butanal:NAD+ oxidoreductase (CoA-acylating), EC 1.2.1.87
   NAD + CoA + Butanal -> NADH + H+ + Butyryl-CoA  (cytosol)
   Genes: G_SO_2136

9. butanal:NAD+ oxidoreductase (CoA-acylating) (reversible), EC 1.2.1.87
   NADH + H+ + Butyryl-CoA -> NAD + CoA + Butanal  (cytosol)
   Genes: G_SO_2136

10. rxn02527, EC 1.1.1.-
   NADH + H+ + Butanal -> NAD + n-Butanol  (cytosol)
   Genes: G_SO_4469 and unknown gene

11. R03544_c0 (reversible), EC 1.1.1.-
   NAD + n-Butanol -> NADH + H+ + Butanal  (cytosol)
   Genes: G_SO_4469 and unknown gene

12. Butanoyl-CoA:acetate CoA-transferase, EC 2.8.3.8
   Acetate + Butyryl-CoA -> Acetyl-CoA + Butyrate  (cytosol)
   Genes: G_SO_1892 and G_SO_1891 and G_SO_1708

13. Butanoyl-CoA:acetate CoA-transferase (reversible), EC 2.8.3.8
   Acetyl-CoA + Butyrate -> Acetate + Butyryl-CoA  (cytosol)
   Genes: G_SO_1892 and G_SO_1891 and G_SO_1708

14. Acetoin racemase, EC 5.1.2.4
   ACTN -> (S)-Acetoin  (cytosol)
   Genes: G_SO_0292

15. Acetoin racemase c0 (reversible), EC 5.1.2.4
   (S)-Acetoin -> ACTN  (cytosol)
   Genes: G_SO_0292

Genes: G_SO_2136, G_SO_1892, G_SO_1891, G_SO_1708, G_SO_1971, G_SO_3664, 211586.77.peg.4609, G_SO_0075, G_SO_2581, G_SO_0355, G_SO_1900, G_SO_0292, G_SO_4469

Subsystem: Butanoate metabolism